One subsystem of AGORA2 Campylobacter jejuni subsp jejuni NW, a genome-scale metabolic model of Campylobacter jejuni subsp jejuni NW, version 2.01: 15 reactions and 22 genes.

1. Lysine biosynthesis AAA pathway 2/AcetylCoA to Lysine
   N2-Acetyl-L-aminoadipyl-delta-phosphate + Nicotinamide adenine dinucleotide phosphate - reduced → N2-Acetyl-L-aminoadipate semialdehyde + Nicotinamide adenine dinucleotide phosphate + hydrogenphosphate  (cytosol)
   Genes: WP_002867161.1 or KW1_RS07950

2. Acetyl-L,L-diaminopimelate aminotransferase, EC 2.6.1.-
   2-Oxoglutarate + N6-Acetyl-LL-2,6-diaminoheptanedioate ⇌ N Acetyl L 2 amino 6 oxopimelate + L-glutamate  (cytosol)
   Genes: 1093788.3.1150.peg or 1093788.3.566.peg

3. N6-(L-1,3-Dicarboxypropyl)-L-lysine:NAD+ oxidoreductase
   Water + Nicotinamide adenine dinucleotide + L-saccharopinate(1-) ⇌ L-allysine + L-glutamate + proton + Nicotinamide adenine dinucleotide - reduced  (cytosol)
   Genes: WP_002854443.1

4. succinyldiaminopimelate transaminase, EC 2.6.1.17
   2-Oxoglutarate + N-Succinyl-LL-2,6-diaminoheptanedioate ⇌ L-glutamate + N-Succinyl-2-L-amino-6-oxoheptanedioate  (cytosol)
   Genes: 1093788.3.49_8.peg

5. N2-(D-1-carboxylethyl)-L-lysine:NADP+ oxidoreductase (L-lysine-forming)
   Water + Lysopine + Nicotinamide adenine dinucleotide phosphate ⇌ proton + L-lysine + Nicotinamide adenine dinucleotide phosphate - reduced + Pyruvate  (cytosol)
   Genes: WP_002867187.1 or KW1_RS07700

6. lysine decarboxylase, EC 4.1.1.18
   proton + L-lysine → 1,5-Diaminopentane + Carbon dioxide  (cytosol)
   Genes: KW1_RS00230 or WP_010891885.1

7. 4-hydroxy-tetrahydrodipicolinate synthase
   L-Aspartate 4-semialdehyde + Pyruvate ⇌ 4-hydroxy-tetrahydrodipicolinate + Water + proton  (cytosol)
   Genes: 1093788.3.1657.peg or 1093788.3.941.peg

8. 4-hydroxy-tetrahydrodipicolinate reductase
   4-hydroxy-tetrahydrodipicolinate + proton + Nicotinamide adenine dinucleotide - reduced ⇌ Water + Nicotinamide adenine dinucleotide + 2,3,4,5-Tetrahydrodipicolinate  (cytosol)
   Genes: 1093788.3.21.peg

9. tetrahydrodipicolinate succinylase, EC 2.3.1.117
   Water + Succinyl-CoA + 2,3,4,5-Tetrahydrodipicolinate → Coenzyme A + N-Succinyl-2-L-amino-6-oxoheptanedioate  (cytosol)
   Genes: 1093788.3.881.peg

10. D-2,6-Diaminohexanoic acid 5,6-aminomutase
   D-lysine ⇌ 2,5-Diaminohexanoate  (cytosol)
   Genes: WP_002860511.1

11. N-acetyl-L,L-diaminopimelate deacetylase, EC 3.5.1.47
   Water + N6-Acetyl-LL-2,6-diaminoheptanedioate ⇌ LL-2,6-Diaminoheptanedioate + Acetate  (cytosol)
   Genes: 1093788.3.207_17.peg

12. diaminopimelate epimerase, EC 5.1.1.7
   LL-2,6-Diaminoheptanedioate ⇌ meso-2,6-Diaminoheptanedioate  (cytosol)
   Genes: WP_002867218.1 or KW1_RS07390

13. diaminopimelate decarboxylase, EC 4.1.1.20
   meso-2,6-Diaminoheptanedioate + proton → Carbon dioxide + L-lysine  (cytosol)
   Genes: WP_002867747.1 or KW1_RS02370

14. succinyl-diaminopimelate desuccinylase, EC 3.5.1.18
   Water + N-Succinyl-LL-2,6-diaminoheptanedioate → LL-2,6-Diaminoheptanedioate + Succinate  (cytosol)
   Genes: 1093788.3.120.peg

15. rxn01421
   2-oxoadipate(2-) + Nicotinamide adenine dinucleotide + Ammonium ⇌ 2-aminomuconate(2-) + Water + proton + Nicotinamide adenine dinucleotide - reduced  (cytosol)
   Genes: WP_002867234.1

Subsystem: Lysine metabolism